KBase model GCF_000025565.1: One carbon pool by folate
Organism: Enterobacter cloacae subsp. cloacae ATCC 13047
7 reactions and 6 genes.
The model file names no subsystems; reactions are grouped by the subsystem or pathway that their identifiers have in BiGG, VMH, KEGG or MetaCyc, so a group may be only a fragment of its pathway.

1. 5-methyltetrahydrofolate:NADP+ oxidoreductase (rxn00910_c0), EC 1.5.1.20
   NADP + 5-Methyltetrahydrofolate <-> NADPH + H+ + 5-10-Methylenetetrahydrofolate  (cytosol)
   Genes: ECL_05037

2. 5,10-methylenetetrahydrofolate:NADP+ oxidoreductase (rxn00907_c0), EC 1.5.1.5
   NADP + 5-10-Methylenetetrahydrofolate <-> NADPH + 5-10-Methenyltetrahydrofolate  (cytosol)
   Genes: ECL_01277

3. 5,10-Methenyltetrahydrofolate 5-hydrolase(decyclizing) (rxn01211_c0), EC 3.5.4.9
   H2O + 5-10-Methenyltetrahydrofolate <-> H+ + 10-Formyltetrahydrofolate  (cytosol)
   Genes: ECL_01277

4. 5-methyltetrahydrofolate:NAD+ oxidoreductase (rxn04954_c0), EC 1.5.1.20
   NAD + 5-Methyltetrahydrofolate <-> NADH + H+ + 5-10-Methylenetetrahydrofolate  (cytosol)
   Genes: ECL_05037

5. 5-Formyltetrahydrofolate cyclo-ligase (ADP-forming) (rxn01653_c0), EC 6.3.3.2
   ATP + 5-Formyltetrahydrofolate -> ADP + Phosphate + 5-10-Methenyltetrahydrofolate  (cytosol)
   Genes: ECL_04238

6. 5,6,7,8-Tetrahydrofolate:NADP+ oxidoreductase (rxn00686_c0), EC 1.5.1.3
   NADP + Tetrahydrofolate <-> NADPH + H+ + Dihydrofolate  (cytosol)
   Genes: ECL_02267 or (ECL_00846 and ECL_01897)

7. Dihydrofolate:NADP+ oxidoreductase (rxn01602_c0), EC 1.5.1.3
   NADP + Dihydrofolate <-> NADPH + H+ + Folate  (cytosol)
   Genes: ECL_02267 or (ECL_00846 and ECL_01897)